Pathway: Pinene, camphor and geraniol degradation - Cycloclasticus sp. PY97N
KEGG pathway cyy00907
Organism: Cycloclasticus sp. PY97N (Prokaryotes > Bacteria > other Gammaproteobacteria > Cycloclasticus)
The steps and any description are KEGG's general ones. This genome's genes are matched to them by orthology.
Only part of this genome's gene assignments is listed here.
Class: Metabolism > Metabolism of terpenoids and polyketides

## Reactions
Geranoyl-CoA => 3-(4-Methylpent-3-en-1-yl)pent-2-enedioyl-CoA. ATP + Geranoyl-CoA + HCO3- <=> ADP + Orthophosphate + 3-(4-Methylpent-3-en-1-yl)pent-2-enedioyl-CoA (R03494, EC 6.4.1.5). Catalysed by geranyl-CoA carboxylase alpha subunit: CPC19_06510; geranyl-CoA carboxylase beta subunit: CPC19_06500.
7-Methyl-3-oxo-6-octenoyl-CoA => 5-Methylhex-4-enoyl-CoA. 7-Methyl-3-oxo-6-octenoyl-CoA + CoA <=> 5-Methylhex-4-enoyl-CoA + Acetyl-CoA (R08091, EC 2.3.1.16). Catalysed by acetyl-CoA acyltransferase: CPC19_09210.
5-Methyl-3-oxo-4-hexenoyl-CoA => 3-Methylcrotonyl-CoA. 5-Methyl-3-oxo-4-hexenoyl-CoA + CoA <=> 3-Methylcrotonyl-CoA + Acetyl-CoA (R08095, EC 2.3.1.16). Catalysed by acetyl-CoA acyltransferase: CPC19_09210.
Links (R)-(+)-Citronellal and Citronellate. (R)-(+)-Citronellal + NAD+ + H2O <=> Citronellate + NADH + H+ (R08087, EC 1.2.1.-). Catalysed by citronellol/citronellal dehydrogenase: CPC19_06595.
Links (S)-(-)-Citronellal and Citronellate. (S)-(-)-Citronellal + NAD+ + H2O <=> Citronellate + NADH + H+ (R08096, EC 1.2.1.-). Catalysed by citronellol/citronellal dehydrogenase: CPC19_06595.
Links beta-Citronellol and (R)-(+)-Citronellal. beta-Citronellol + NAD+ <=> (R)-(+)-Citronellal + NADH + H+ (R10125, EC 1.1.1.-). Catalysed by citronellol/citronellal dehydrogenase: CPC19_06595.
Links (-)-Citronellol and (S)-(-)-Citronellal. (-)-Citronellol + NAD+ <=> (S)-(-)-Citronellal + NADH + H+ (R10126, EC 1.1.1.-). Catalysed by citronellol/citronellal dehydrogenase: CPC19_06595.
